B. stercoris H1 (complicatedZ/CGP): Glycerophospholipid metabolism
Organism: an organism or community that the file does not name
6 reactions and 6 genes.
The model file names no subsystems; reactions are grouped by the subsystem or pathway that their identifiers have in BiGG, VMH, KEGG or MetaCyc, so a group may be only a fragment of its pathway.

1. sn-Glycero-3-phosphocholine glycerophosphohydrolase, EC 3.1.4.2, 3.1.4.46
   H2O + Glycerophosphocholine → H+ + Glycerol-3-phosphate + Choline  (cytosol)
   Genes: DHLNFPBA_01880 or DHLNFPBA_01461

2. sn-Glycerol-3-phosphate:NADP+ 2-oxidoreductase, EC 1.1.1.94
   NADP + Glycerol-3-phosphate ⇌ NADPH + H+ + Glycerone-phosphate  (cytosol)
   Genes: DHLNFPBA_00212

3. sn-Glycerol-3-phosphate:NAD+ 2-oxidoreductase, EC 1.1.1.8, 1.1.1.94
   NAD + Glycerol-3-phosphate ⇌ NADH + H+ + Glycerone-phosphate  (cytosol)
   Genes: DHLNFPBA_00212

4. sn-Glycerol-3-phosphate:(acceptor) 2-oxidoreductase, EC 1.1.5.3, 1.1.99.5
   FAD + H+ + Glycerol-3-phosphate ⇌ Glycerone-phosphate + FADH2  (cytosol)
   Genes: DHLNFPBA_01430 or DHLNFPBA_01431

5. CTP:sn-glycerol-3-phosphate cytidylyltransferase, EC 2.7.7.39
   CTP + Glycerol-3-phosphate → PPi + CDPglycerol  (cytosol)
   Genes: DHLNFPBA_01302

6. sn-Glycero-3-phosphoethanolamine glycerophosphohydrolase, EC 3.1.4.2, 3.1.4.46
   H2O + Glycerophosphoethanolamine → H+ + Glycerol-3-phosphate + Aminoethanol  (cytosol)
   Genes: DHLNFPBA_01880 or DHLNFPBA_01461

Genes: DHLNFPBA_00212, DHLNFPBA_01880, DHLNFPBA_01461, DHLNFPBA_01430, DHLNFPBA_01431, DHLNFPBA_01302